Xenobiotics metabolism in Streptococcus agalactiae BSU260
Subsystem of AGORA2 Streptococcus agalactiae BSU260, a genome-scale metabolic model of Streptococcus agalactiae BSU260, version 2.01. It holds 27 reactions and 22 genes.

1. alcophosphamide:NAD+ oxidoreductase
   Aldophosphamide + H+ + NADH <-> Alcophosphamide + NAD+  (cytosol)
   Genes: SAG0100_RS116875 or QOR44_RS07990 [WP_001200719.1] or SAG0100_RS116870

2. 2-carboxybenzaldehyde dehydrogenase
   H2O + NAD+ + o-Formylbenzoic acid <-> 2 H+ + NADH + Phthalate  (cytosol)
   Genes: SAG0100_RS113550 or WP_000542446.1

3. Cyanohydrin benzaldehyde-lyase
   Cyanohydrin <-> hydrogen cyanide + Ketone  (cytosol)
   Genes: WP_000934329.1

4. cis-3-Chloro-2-propene-1-ol:NAD+ oxidoreductase
   cis-3-Chloro-2-propene-1-ol + NAD+ <-> cis-3-Chloroallyl aldehyde + H+ + NADH  (cytosol)
   Genes: SAG0100_RS116870 or QOR44_RS07990 [WP_001200719.1] or SAG0100_RS116875

5. Cyromazine hydrolase
   Cyclopropylmelamine + H2O + H+ <-> N-Cyclopropylammeline + Ammonium  (cytosol)
   Genes: SAG0100_RS113340

6. N-Cyclopropylammeline Hydrolase
   N-Cyclopropylammeline + H2O + H+ <-> N-Cyclopropylammelide + Ammonium  (cytosol)
   Genes: SAG0100_RS113340

7. N-Cyclopropylammelide Hydrolase
   N-Cyclopropylammelide + H2O + H+ <-> Cyanuric acid + Cyclopropylamine  (cytosol)
   Genes: SAG0100_RS113340

8. Dichloromethane chloride-lyase (chloride-hydrolysing)
   Dichloromethane + H2O <-> 2 Hydrochloric Acid + formaldehyde  (cytosol)
   Genes: SAG0100_RS117735 or WP_000149079.1

9. formaldehyde:NAD+ oxidoreductase (mycothiol-formylating)
   formaldehyde + Mycothiol + NAD+ <-> H+ + NADH + S-Formylmycothiol  (cytosol)
   Genes: WP_000542446.1 or SAG0100_RS113550

10. 5-deoxy-5-fluorocytidine aminohydrolase
   5-Deoxy-5-fluorocytidine + H2O + H+ <-> 5-Deoxy-5-fluorouridine + Ammonium  (cytosol)
   Genes: SAG0100_RS118610

11. N-Formimino-L-aspartate hydroxylase
   N-Formimino-L-aspartate <-> H2O + Imidazolone acetate  (cytosol)
   Genes: SAG0100_RS112905

12. 5-fluorouridine monophosphate:diphosphate phospho-alpha-D-ribosyl-transferase
   5-Fluorouracil + H+ + 5-Phospho-alpha-D-ribose 1-diphosphate <-> 5-Fluorouridine monophosphate + Diphosphate  (cytosol)
   Genes: SAG0100_RS116730 or WP_000220683.1

13. 2-Hydroxy-cyclohexan-1-one amidohydrolase
   epsilon-Caprolactam + H2O <-> 6-Aminohexanoate  (cytosol)
   Genes: SAG0100_RS112905

14. Trichloroethanol:NAD+ Oxidoreductase, EC 1.1.1.1
   Chloral Hydrate + H+ + NADH -> Trichloroethanol + H2O + NAD+  (cytosol)
   Genes: QOR44_RS07990 [WP_001200719.1] or SAG0100_RS116870 or SAG0100_RS116875

15. 4-Hydroxymethylsalicylaldehyde: NAD+ Oxidoreductase
   2-Hydroxy-4-hydroxymethyl-benzaldehyde + H2O + NAD+ <-> 4-Hydroxymethylsalicylate + 2 H+ + NADH  (cytosol)
   Genes: WP_000542446.1 or SAG0100_RS113550

16. 1-Hydroxy-2-naphthaldehyde: NAD+ Oxidoreductase
   1-Hydroxy-2-naphthaldehyde + H2O + NAD+ <-> 1-Hydroxy-2-naphthoate + 2 H+ + NADH  (cytosol)
   Genes: WP_000542446.1 or SAG0100_RS113550

17. 4-hydroxy-5-phenyltetrahydro-1,3-oxazin-2-one:NAD+ oxidoreductase
   4-Hydroxy-5-phenyltetrahydro-1,3-oxazin-2-one + NAD+ <-> 5-Phenyl-1,3-oxazinane-2,4-dione + H+ + NADH  (cytosol)
   Genes: SAG0100_RS116870 or QOR44_RS07990 [WP_001200719.1] or SAG0100_RS116875

18. ATP:5-methyldeoxycytidine-5-phosphate phosphotransferase
   ATP + Deoxy-5-methylcytidylate <-> 5-Methyldeoxycytidine diphosphate + ADP  (cytosol)
   Genes: WP_000433490.1

19. 3-Methylsalicylaldehyde: NAD+ Oxidoreductase
   H2O + 2-Hydroxy-3-methylbenzaldehyde + NAD+ <-> 3-Methylsalicylate + 2 H+ + NADH  (cytosol)
   Genes: SAG0100_RS113550 or WP_000542446.1

20. 1-Naphthaldehyde: NAD+ Oxidoreductase
   1-Naphthaldehyde + H2O + NAD+ <-> alpha-Naphthoic acid + 2 H+ + NADH  (cytosol)
   Genes: WP_000542446.1 or SAG0100_RS113550

21. 2-Naphthaldehyde: NAD+ Oxidoreductase
   2-Naphthaldehyde + H2O + NAD+ <-> beta-Naphthoic acid + 2 H+ + NADH  (cytosol)
   Genes: SAG0100_RS113550 or WP_000542446.1

22. 2-phenyl-1,3-propanediol monocarbamate:NAD+ oxidoreductase
   2-Phenyl-1,3-propanediol monocarbamate + NAD+ <-> 3-Carbamoyl-2-phenylpropionaldehyde + H+ + NADH  (cytosol)
   Genes: SAG0100_RS116870 or QOR44_RS07990 [WP_001200719.1] or SAG0100_RS116875

23. ATP:streptomycin 6-phosphotransferase
   ATP + Streptomycin <-> ADP + Streptomycin 6-phosphate  (cytosol)
   Genes: QOR44_RS08895 [WP_000909522.1] or SAG0100_RS116135

24. Triacetolactone lactonohydrolase
   H2O + Triacetate lactone <-> Triacetate  (cytosol)
   Genes: SAG0100_RS116805

25. trans-3-Chloro-2-propene-1-ol:NAD+ oxidoreductase
   NAD+ + trans-3-Chloro-2-propene-1-ol <-> H+ + NADH + trans-3-Chloroallyl aldehyde  (cytosol)
   Genes: SAG0100_RS116875 or QOR44_RS07990 [WP_001200719.1] or SAG0100_RS116870

26. 6-thioinosine 5-monophosphate:NAD+ oxidoreductase
   6-Thioinosine 5-monophosphate + H2O + NAD+ <-> 6-Thioxanthine 5-monophosphate + H+ + NADH  (cytosol)
   Genes: guaB [WP_000073440.1]

27. ATP:viomycin O-phosphotransferase
   ATP + Viomycin <-> ADP + H+ + O-Phosphoviomycin  (cytosol)
   Genes: WP_000744288.1 or WP_000833762.1 or WP_000177410.1 or SAG0100_RS112430

Genes: SAG0100_RS116875, QOR44_RS07990, SAG0100_RS116870, SAG0100_RS113550, WP_000542446.1, WP_000934329.1, SAG0100_RS113340, SAG0100_RS117735, WP_000149079.1, SAG0100_RS118610, SAG0100_RS112905, SAG0100_RS116730, WP_000220683.1, WP_000433490.1, QOR44_RS08895, SAG0100_RS116135, SAG0100_RS116805, guaB, WP_000744288.1, WP_000833762.1, WP_000177410.1, SAG0100_RS112430